One subsystem of AGORA2 Pseudomonas aeruginosa PADK2 CF510, a genome-scale metabolic model of Pseudomonas aeruginosa PADK2 CF510, version 2.01: 6 reactions and 15 genes.
Reactions are grouped by the subsystem they have in other AGORA2 strains.

1. 5alpha-cholestan-3-one:NADP+ delta7-oxidoreductase
   5alpha-Cholestan-3-one + NADP+ <=> 4-Cholesten-3-one + H+ + NADPH  (cytoplasm)
   Genes: WP_003116862.1

2. 3alpha,7alpha,24-trihydroxy-5beta-cholestanoyl-CoA oxidoreductase (NAD)
   25(S)-trihydroxycoprostanoyl-CoA + NAD+ <=> 3a,7a-Dihydroxy-5b-24-oxocholestanoyl-CoA + H+ + NADH  (cytoplasm)
   Genes: WP_003118027.1 or WP_003117498.1 or CF510_RS58070 or WP_003116998.1 or CF510_RS56940 or WP_003117711.1 or CF510_RS46490 or CF510_RS43315 or CF510_RS52745

3. cholesterol ester acylhydrolase
   H2O + cholesterol ester <=> R total 2 position + cholesterol + H+  (cytoplasm)
   Genes: WP_003116037.1

4. ergosterol:NADP+ D24(241)-oxidoreductase
   Ergosterol + NADP+ <=> Ergosta-5,7,22,24,(28)-tetraen-3beta-ol + H+ + NADPH  (cytoplasm)
   Genes: WP_003116645.1

5. 20Alpha-Hydroxycholesterol, Hydrogen-Donor:Oxygen Oxidoreductase (17-Alpha-Hydroxylating), EC 1.14.99.9
   20-hydroxycholesterol + H+ + NADPH + O2 => 17Alpha,20Alpha-Dihydroxycholesterol + H2O + NADP+  (cytoplasm)
   Genes: WP_003098932.1

6. Steryl-Sulfatase, EC 3.1.6.2
   3beta-hydroxyandrost-5-en-17-one 3-sulfate(1-) + H2O => 3beta-hydroxyandrost-5-en-17-one + H+ + sulfate  (cytoplasm)
   Genes: CF510_RS62500 or WP_003097323.1

Subsystem: Steroid metabolism